One subsystem of AGORA2 Staphylococcus aureus subsp aureus VRS4, a genome-scale metabolic model of Staphylococcus aureus subsp aureus VRS4, version 2.01: 17 reactions and 16 genes.

- ATP + 5-Phospho-alpha-D-ribose 1-diphosphate -> Diphosphate + 1-(5-Phosphoribosyl)-ATP in the cytosol. ATP phosphoribosyltransferase (EC 2.4.2.17), encoded by 1116217.3.2558_2.peg.
- H2O + 1-(5-Phosphoribosyl)-ATP -> H+ + Diphosphate + 1-(5-Phosphoribosyl)-AMP in the cytosol. phosphoribosyl-ATP pyrophosphatase (EC 3.6.1.31), encoded by 1116217.3.2550_5_4.peg.
- H2O + 1-(5-Phosphoribosyl)-AMP -> 1-(5-Phosphoribosyl)-5-[(5-phosphoribosylamino)methylideneamino]imidazole-4-carboxamide in the cytosol. phosphoribosyl-AMP cyclohydrolase (EC 3.5.4.19), encoded by 1116217.3.2550_5_4.peg.
- 1-(5-Phosphoribosyl)-5-[(5-phosphoribosylamino)methylideneamino]imidazole-4-carboxamide <-> 5-[(5-phospho-1-deoxyribulos-1-ylamino)methylideneamino]-1-(5-phosphoribosyl)imidazole-4-carboxamide in the cytosol. 1-(5-phosphoribosyl)-5-[(5-phosphoribosylamino)methylideneamino)imidazole-4-carboxamide isomerase (EC 5.3.1.16), encoded by 1116217.3.2552_6.peg.
- L-glutamine + 5-[(5-phospho-1-deoxyribulos-1-ylamino)methylideneamino]-1-(5-phosphoribosyl)imidazole-4-carboxamide -> 5-Amino-1-(5-Phospho-D-ribosyl)imidazole-4-carboxamide + D-erythro-1-(Imidazol-4-yl)glycerol 3-phosphate + L-glutamate + H+ in the cytosol. Imidazole-glycerol-3-phosphate synthase (EC 2.4.2.-), encoded by 1116217.3.2553_7.peg.
- D-erythro-1-(Imidazol-4-yl)glycerol 3-phosphate -> H2O + 3-(Imidazol-4-yl)-2-oxopropyl phosphate in the cytosol. imidazoleglycerol-phosphate dehydratase (EC 4.2.1.19), encoded by 1116217.3.2554_8.peg.
- 2-Oxoglutarate + L-Histidinol phosphate <-> L-glutamate + 3-(Imidazol-4-yl)-2-oxopropyl phosphate in the cytosol. Histidinol-phosphate aminotransferase (EC 2.6.1.9), encoded by MQG_RS18465 and MQG_RS08815.
- H2O + L-Histidinol phosphate -> L-Histidinol + phosphate in the cytosol. histidinol-phosphatase (EC 3.1.3.15), no gene assigned.
- H2O + L-Histidinol + 2 NAD+ -> 3 H+ + L-histidine + 2 NADH in the cytosol. histidinol dehydrogenase (EC 1.1.1.23), encoded by 1116217.3.2556_15.peg.
- L-histidine -> Ammonium + Urocanate in the cytosol. Histidase (EC 4.3.1.3), encoded by MQG_RS18680.
- H2O + Urocanate -> 4-Imidazolone-5-propanoate in the cytosol. Urocanase (EC 4.2.1.49), encoded by MQG_RS16745.
- 4-Imidazolone-5-propanoate + H2O -> N-Formimidoyl-L-glutamate + H+ in the cytosol. Imidazolonepropionase (EC 3.5.2.7), encoded by MQG_RS16740.
- N-Formimidoyl-L-glutamate + H2O + H+ -> Formamide + L-glutamate in the cytosol. formimidoylglutamase (EC 3.5.3.8), encoded by MQG_RS16760.
- L-Histidinol + NAD+ <-> H+ + L-Histidinal + NADH in the cytosol. L-histidinol:NAD+ oxidoreductase, encoded by MQG_RS18470.
- H2O + L-Histidinal + NAD+ -> 2 H+ + L-histidine + NADH in the cytosol. L-histidinal:NAD+ oxidoreductase, encoded by MQG_RS18470.
- H2O + imidazole-4-acetaldehyde + NAD+ -> 2 H+ + imidazol-4-ylacetate + NADH in the cytosol. Imidazole Acetaldeyde Dehydrogenase (EC 1.2.1.3), encoded by MQG_RS14830 or MQG_RS15715.
- H2O + Indole-3-acetamide -> indole-3-acetate + Ammonium in the cytosol. iad[c] amidohydrolase (EC 3.5.1.4), encoded by MQG_RS15270.

Subsystem: Histidine metabolism